AGORA2 Escherichia coli 97 0010: Glycine, serine, alanine, and threonine metabolism
Organism: Escherichia coli 97 0010
21 reactions and 32 genes.

reaction | equation | compartment | EC | gene rule | PMID
aspartate kinase, irreversible | L-aspartate + ATP -> 4-Phospho-L-aspartate + ADP | cytosol | - | 1005419.3.4769.peg or 1005419.3.4852.peg or 1005419.3.5240.peg | -
aspartate-semialdehyde dehydrogenase | L-Aspartate 4-semialdehyde + Nicotinamide adenine dinucleotide phosphate + hydrogenphosphate <-> 4-Phospho-L-aspartate + proton + Nicotinamide adenine dinucleotide phosphate - reduced | cytosol | 1.2.1.11 | 1005419.3.4175_2.peg | -
choline dehydrogenase | Choline + Nicotinamide adenine dinucleotide -> betaine aldehyde + proton + Nicotinamide adenine dinucleotide - reduced | cytosol | 1.1.1.-, 1.1.1.1 | EC970010_RS02275 or (EC970010_RS09330 or EC970010_RS27805 or EC970010_RS11045 or EC970010_RS23885 or EC970010_RS02380) | -
betaine-aldehyde dehydrogenase | betaine aldehyde + Water + Nicotinamide adenine dinucleotide -> glycine betaine + 2 proton + Nicotinamide adenine dinucleotide - reduced | cytosol | 1.2.1.8 | EC970010_RS02280 | -
betaine-aldehyde dehydrogenase | betaine aldehyde + Water + Nicotinamide adenine dinucleotide phosphate -> glycine betaine + 2 proton + Nicotinamide adenine dinucleotide phosphate - reduced | cytosol | 1.2.1.8 | EC970010_RS02280 | -
homoserine dehydrogenase (NADH) | L-homoserine + Nicotinamide adenine dinucleotide <-> L-Aspartate 4-semialdehyde + proton + Nicotinamide adenine dinucleotide - reduced | cytosol | 1.1.1.3 | 1005419.3.4769_1.peg or 1005419.3.5240_1.peg | -
homoserine dehydrogenase (NADPH) | L-homoserine + Nicotinamide adenine dinucleotide phosphate <-> L-Aspartate 4-semialdehyde + proton + Nicotinamide adenine dinucleotide phosphate - reduced | cytosol | 1.1.1.3 | 1005419.3.4769.peg or 1005419.3.5240.peg | -
homoserine kinase | ATP + L-homoserine -> ADP + proton + O-phosphonato-L-homoserine(2-) | cytosol | 2.7.1.39 | 1005419.3.5241_6.peg | -
Threonine Synthase | Water + O-phosphonato-L-homoserine(2-) -> hydrogenphosphate + L-threonine | cytosol | 4.2.3.1 | 1005419.3.5242.peg | -
Threonine aldolase | L-threonine -> Acetaldehyde + Glycine | cytosol | - | 1005419.3.1019.peg | -
glycine-cleavage complex | Glycine + proton + Lipoylprotein -> S-Aminomethyldihydrolipoylprotein + Carbon dioxide | cytosol | 1.4.4.2 | EC970010_RS19935 | -
glycine cleavage complex | S-Aminomethyldihydrolipoylprotein + 5,6,7,8-Tetrahydrofolate -> Dihydrolipolprotein + 5,10-Methylenetetrahydrofolate + Ammonium | cytosol | 2.1.2.10 | (EC970010_RS19945 and EC970010_RS19940) or (WP_001028610.1 or EC970010_RS17790) | -
glycine-cleavage complex | Dihydrolipolprotein + Nicotinamide adenine dinucleotide -> proton + Lipoylprotein + Nicotinamide adenine dinucleotide - reduced | cytosol | 1.8.1.4 | EC970010_RS00975 or (EC970010_RS19940 and EC970010_RS19935) or (EC970010_RS19940 and unknown genes | -
Glycine Hydroxymethyltransferase, Reversible | L-serine + 5,6,7,8-Tetrahydrofolate <-> Glycine + Water + 5,10-Methylenetetrahydrofolate | cytosol | 2.1.2.1 | 1005419.3.3252.peg | -
glycine C-acetyltransferase | Acetyl-CoA + Glycine <-> L-2-amino-3-oxobutanoic acid + Coenzyme A | cytosol | 2.3.1.29 | 1005419.3.4413_4.peg | -
L-threonine dehydrogenase | Nicotinamide adenine dinucleotide + L-threonine -> L-2-amino-3-oxobutanoic acid + proton + Nicotinamide adenine dinucleotide - reduced | cytosol | 1.1.1.103 | 1005419.3.4412.peg | -
L-Threonine Deaminase | L-threonine -> 2-Oxobutanoate + Ammonium | cytosol | 4.3.1.19 | 1005419.3.3824_2.peg or 1005419.3.4596_3.peg | -
O-carbamoyl-L-serine ammonia-lyase (decarboxylating; pyruvate-forming) | Water + proton + O-Carbamoyl-L-serine <-> Carbon dioxide + 2 Ammonium + Pyruvate | cytosol | - | WP_000626399.1 | -
Phosphoserine Transaminase | 3-phosphonatooxypyruvate(3-) + L-glutamate -> 2-Oxoglutarate + O-Phospho-L-serine | cytosol | 2.6.1.52 | 1005419.3.1056_2.peg | -
Phosphoserine Phosphatase (L-Serine) | Water + O-Phospho-L-serine -> hydrogenphosphate + L-serine | cytosol | 3.1.3.3 | 1005419.3.5223_4.peg | -
d_Serine deaminase | D-serine -> Ammonium + Pyruvate | cytosol | 4.3.1.18 | EC970010_RS17140 or WP_000426437.1 | -